One subsystem of 69823.0 (lanl/friendlyNets), a genome-scale metabolic model of Selenomonas sputigena: 14 reactions and 11 genes.
The model file names no subsystems; reactions are grouped by the subsystem or pathway that their identifiers have in BiGG, VMH, KEGG or MetaCyc, so a group may be only a fragment of its pathway.

1. chorismate:L-glutamine aminotransferase, EC 2.6.1.85
   L-Glutamine + Chorismate ⇌ ADC + L-Glutamate  (cytosol)
   Genes: WP_265070180.1

2. 7,8-dihydropteroate:L-glutamate ligase (ADP-forming), EC 6.3.2.12, 6.3.2.17
   ATP + L-Glutamate + Dihydropteroate → Dihydrofolate + ADP + Phosphate + H+  (cytosol)
   Genes: WP_265070349.1 and WP_265070349.1

3. Tetrahydrofolate:L-glutamate gamma-ligase (ADP-forming), EC 6.3.2.17
   ATP + L-Glutamate + Tetrahydrofolate → THF-L-glutamate + ADP + Phosphate + H+  (cytosol)
   Genes: WP_265070349.1

4. 4-amino-4-deoxychorismate pyruvate-lyase, EC 4.1.3.38
   ADC → Pyruvate + H+ + ABEE  (cytosol)

5. 2-amino-4-hydroxy-6-hydroxymethyl-7,8-dihydropteridine-diphosphate:4-aminobenzoate 2-amino-4-hydroxydihydropteridine-6-methenyltransferase, EC 2.5.1.15
   ABEE + 2-Amino-4-hydroxy-6-hydroxymethyl-7-8-dihydropteridinediphosphate → PPi + H+ + Dihydropteroate  (cytosol)
   Genes: WP_265070845.1 or WP_265070847.1

6. 2-amino-4-hydroxy-6-hydroxymethyl-7,8-dihydropteridine:4-aminobenzoate 2-amino-4-hydroxydihydropteridine-6-methenyltransferase, EC 2.5.1.15
   ABEE + 6-hydroxymethyl dihydropterin ⇌ H2O + Dihydropteroate  (cytosol)
   Genes: WP_265070845.1 or WP_265070847.1

7. GTP 8,9-hydrolase, EC 3.5.4.16
   H2O + GTP → Formamidopyrimidine nucleoside triphosphate  (cytosol)
   Genes: WP_265070844.1 or WP_265071789.1

8. formamidopyrimidine nucleoside triphosphate amidohydrolase, EC 3.5.4.16
   Formamidopyrimidine nucleoside triphosphate + H2O ⇌ 2,5-Diaminopyrimidine nucleoside triphosphate + Formate + H+  (cytosol)
   Genes: WP_265070844.1 or WP_265071789.1

9. 2,5-Diaminopyrimidine nucleoside triphosphate mutase, EC 3.5.4.16
   2,5-Diaminopyrimidine nucleoside triphosphate ⇌ 2,5-Diamino-6-(5'-triphosphoryl-3',4'-trihydroxy-2'-oxopentyl)- amino-4-oxopyrimidine  (cytosol)
   Genes: WP_265070844.1 or WP_265071789.1

10. 2-Amino-4-hydroxy-6-(erythro-1,2,3-trihydroxypropyl) dihydropteridine triphosphate hydrolase, EC 3.5.4.16
   2,5-Diamino-6-(5'-triphosphoryl-3',4'-trihydroxy-2'-oxopentyl)- amino-4-oxopyrimidine → 7,8-Dihydroneopterin 3'-triphosphate + H2O  (cytosol)
   Genes: WP_265071146.1 or WP_265070844.1 or WP_265071789.1

11. 2-Amino-4-hydroxy-6-(erythro-1,2,3-trihydroxypropyl) dihydropteridine triphosphate phosphohydrolase (alkaline optimum), EC 3.1.3.1
   3 H2O + 7,8-Dihydroneopterin 3'-triphosphate → 3 Phosphate + 3 H+ + Dihydroneopterin  (cytosol)
   Genes: WP_265070268.1

12. 2-amino-4-hydroxy-6-(D-erythro-1,2,3-trihydroxypropyl)-7,8-dihydropteridine glycolaldehyde-lyase, EC 4.1.2.25
   Dihydroneopterin ⇌ Glycolaldehyde + 6-hydroxymethyl dihydropterin  (cytosol)
   Genes: WP_265070846.1 or WP_009644917.1

13. ATP:2-amino-4-hydroxy-6-hydroxymethyl-7,8-dihydropteridine 6'-pyrophosphotransferase, EC 2.7.6.3
   ATP + 6-hydroxymethyl dihydropterin → AMP + H+ + 2-Amino-4-hydroxy-6-hydroxymethyl-7-8-dihydropteridinediphosphate  (cytosol)
   Genes: WP_265070847.1

14. 7-aminomethyl-7-carbaguanine:NADP+ oxidoreductase, EC 1.7.1.13
   Base Q + 2 NADP ⇌ 7-Cyano-7-deazaguanine + 2 NADPH + 3 H+  (cytosol)
   Genes: WP_265071183.1

Genes: WP_265070845.1, WP_265070847.1, WP_265070846.1, WP_009644917.1, WP_265071146.1, WP_265070844.1, WP_265071789.1, WP_265070268.1, WP_265070180.1, WP_265070349.1, WP_265071183.1

Subsystem: Folate biosynthesis